# Metabolic pathways - Achromobacter spanius (part 6 of 9)
KEGG pathway asw01100
Organism: Achromobacter spanius (Prokaryotes > Bacteria > Betaproteobacteria > Achromobacter)
Derived from the reference map by orthology, which does not show that the pathway is active here.

Dimethylsulfoniopropionate (DMSP) degradation, demethylation pathway, DMSP => methanethiol (module M00990, partly present):
Step 1: S,S-Dimethyl-beta-propiothetin <=> 3-(Methylthio)propanoate. Reaction R10333. No gene is listed for this step.
Step 2: 3-(Methylthio)propanoate <=> 3-(Methylthio)propanoyl-CoA. ATP + 3-(Methylthio)propanoate + CoA <=> AMP + Diphosphate + 3-(Methylthio)propanoyl-CoA (R10820, EC 6.2.1.44). Catalysed by 3-(methylthio)propionyl---CoA ligase: CVS48_01195, CVS48_15570.
Step 3: 3-(Methylthio)propanoyl-CoA <=> 3-(Methylthio)acryloyl-CoA. 3-(Methylthio)propanoyl-CoA + Acceptor <=> 3-(Methylthio)acryloyl-CoA + Reduced acceptor (R11130, EC 1.3.99.41). Catalysed by 3-(methylsulfanyl)propanoyl-CoA dehydrogenase: CVS48_15565, CVS48_27410.
Step 4: 3-(Methylthio)acryloyl-CoA <=> Methanethiol + Acetaldehyde. Reaction R10936. No gene is listed for this step.

Further reactions:
* (25R)-3alpha,7alpha,12alpha-Trihydroxy-5beta-cholestan-26-oyl-CoA <=> (25S)-3alpha,7alpha,12alpha-Trihydroxy-5beta-cholestan-26-oyl-CoA (R08734, EC 5.1.99.4). Catalysed by alpha-methylacyl-CoA racemase: CVS48_11175, CVS48_25900.
* (25R)-3alpha,7alpha-Dihydroxy-5beta-cholestanoyl-CoA <=> (25S)-3alpha,7alpha-Dihydroxy-5beta-cholestanoyl-CoA (R08739, EC 5.1.99.4). Catalysed by alpha-methylacyl-CoA racemase: CVS48_11175, CVS48_25900.
* 3-Hydroxypropionyl-CoA <=> Propenoyl-CoA. 3-Hydroxypropionyl-CoA <=> Propenoyl-CoA + H2O (R03045, EC 4.2.1.17). Catalysed by enoyl-CoA hydratase: CVS48_04135; 3-hydroxyacyl-CoA dehydrogenase / enoyl-CoA hydratase / 3-hydroxybutyryl-CoA epimerase: CVS48_23850.
* Propenoyl-CoA <=> Propanoyl-CoA. Propanoyl-CoA + NADP+ <=> Propenoyl-CoA + NADPH + H+ (R00919, EC 1.3.1.-). Catalysed by acrylyl-CoA reductase (NADPH): CVS48_09760.
* Propanoyl-CoA <=> (S)-Methylmalonyl-CoA. ATP + Propanoyl-CoA + HCO3- <=> ADP + Orthophosphate + (S)-Methylmalonyl-CoA (R01859, EC 6.4.1.3). Catalysed by acetyl-CoA/propionyl-CoA/long-chain acyl-CoA carboxylase, biotin carboxylase, biotin carboxyl carrier protein: CVS48_18480.
* (3S)-Citramalyl-CoA <=> Acetyl-CoA + Pyruvate (R00237, EC 4.1.3.25). Catalysed by (S)-citramalyl-CoA lyase: CVS48_01850.
* 2-Hydroxymuconate semialdehyde <=> 2-Hydroxymuconate. 2-Hydroxymuconate semialdehyde + NAD+ + H2O <=> 2-Hydroxymuconate + NADH + H+ (R02762, EC 1.2.1.85). Catalysed by aminomuconate-semialdehyde/2-hydroxymuconate-6-semialdehyde dehydrogenase: CVS48_11355.
* 2-Hydroxymuconate <=> gamma-Oxalocrotonate (R03966, EC 5.3.2.6). Catalysed by 4-oxalocrotonate tautomerase: CVS48_20775, CVS48_25910, CVS48_27140.
* 2-Hydroxy-5-methyl-cis,cis-muconic semialdehyde <=> 2-Hydroxy-5-methyl-cis,cis-muconate. 2-Hydroxy-5-methyl-cis,cis-muconic semialdehyde + NAD+ + H2O <=> 2-Hydroxy-5-methyl-cis,cis-muconate + NADH + H+ (R05353, EC 1.2.1.85). Catalysed by aminomuconate-semialdehyde/2-hydroxymuconate-6-semialdehyde dehydrogenase: CVS48_11355.
* 2-Hydroxy-5-methyl-cis,cis-muconate <=> 2-Oxo-5-methyl-cis-muconate (R05389, EC 5.3.2.6). Catalysed by 4-oxalocrotonate tautomerase: CVS48_20775, CVS48_25910, CVS48_27140.
* 3-Oxo-OPC8-CoA <=> OPC6-CoA. OPC6-CoA + Acetyl-CoA <=> CoA + 3-Oxo-OPC8-CoA (R07891, EC 2.3.1.16). Catalysed by acetyl-CoA acyltransferase: CVS48_08650, CVS48_20605, CVS48_21835, CVS48_23865.
* 3-Oxo-OPC6-CoA <=> OPC4-CoA. OPC4-CoA + Acetyl-CoA <=> CoA + 3-Oxo-OPC6-CoA (R07895, EC 2.3.1.16). Catalysed by acetyl-CoA acyltransferase: CVS48_08650, CVS48_20605, CVS48_21835, CVS48_23865.
* 3-Oxo-OPC4-CoA <=> (+)-7-Isojasmonic acid CoA. (+)-7-Isojasmonic acid CoA + Acetyl-CoA <=> CoA + 3-Oxo-OPC4-CoA (R07899, EC 2.3.1.16). Catalysed by acetyl-CoA acyltransferase: CVS48_08650, CVS48_20605, CVS48_21835, CVS48_23865.
* Acetoacetyl-CoA <=> (R)-3-Hydroxybutanoyl-CoA. (R)-3-Hydroxybutanoyl-CoA + NADP+ <=> Acetoacetyl-CoA + NADPH + H+ (R01977, EC 1.1.1.36). Catalysed by acetoacetyl-CoA reductase: CVS48_10450, CVS48_27675, CVS48_28880.
* 2-Oxoglutarate <=> L-Glutamate. L-Glutamate + NADP+ + H2O <=> 2-Oxoglutarate + Ammonia + NADPH + H+ (R00248, EC 1.4.1.13, 1.4.1.3, 1.4.1.4). Catalysed by glutamate dehydrogenase (NAD(P)+): CVS48_17340; glutamate dehydrogenase (NADP+): CVS48_07595; glutamate synthase (NADPH) large chain: CVS48_05015; glutamate synthase (NADPH) small chain: gltD (CVS48_05020).
* D-Erythrose 4-phosphate + Glycerone phosphate <=> Sedoheptulose 1,7-bisphosphate. Sedoheptulose 1,7-bisphosphate <=> Glycerone phosphate + D-Erythrose 4-phosphate (R01829, EC 4.1.2.13). Catalysed by fructose-bisphosphate aldolase, class II: CVS48_13400.
* 5'-Methylthioadenosine <=> 5-Methylthio-D-ribose. 5'-Methylthioadenosine + H2O <=> Adenine + 5-Methylthio-D-ribose (R01401, EC 3.2.2.9). Catalysed by adenosylhomocysteine nucleosidase: CVS48_10320.
* 5'-Methylthioadenosine <=> S-Methyl-5-thio-D-ribose 1-phosphate. 5'-Methylthioadenosine + Orthophosphate <=> Adenine + S-Methyl-5-thio-D-ribose 1-phosphate (R01402, EC 2.4.2.28). Catalysed by purine-nucleoside/S-methyl-5'-thioadenosine phosphorylase / adenosine deaminase: CVS48_27685.
* 4-Methylthio-2-oxobutanoic acid <=> L-Methionine. 4-Methylthio-2-oxobutanoic acid + L-Glutamate <=> L-Methionine + 2-Oxoglutarate (R07396, EC 2.6.1.57). Catalysed by aromatic-amino-acid transaminase: CVS48_21950.
* Geranylgeranyl diphosphate <=> Prephytoene diphosphate. 2 Geranylgeranyl diphosphate <=> Diphosphate + Prephytoene diphosphate (R02065, EC 2.5.1.32). Catalysed by 15-cis-phytoene synthase: hpnD (CVS48_22630).
* Prephytoene diphosphate <=> 15-cis-Phytoene. Prephytoene diphosphate <=> Diphosphate + 15-cis-Phytoene (R04218, EC 2.5.1.32). Catalysed by 15-cis-phytoene synthase: hpnD.
* trans-Anhydromevalonate 5-phosphate <=> Isopentenyl phosphate. trans-Anhydromevalonate 5-phosphate <=> Isopentenyl phosphate + CO2 (R12895, EC 4.1.1.126). Catalysed by flavin prenyltransferase: CVS48_09095.
* Phosphoenolpyruvate <=> Pyruvate. ATP + Pyruvate <=> ADP + Phosphoenolpyruvate (R00200, EC 2.7.1.40). Catalysed by pyruvate kinase: pyk (CVS48_01995).
* (5S,6S)-6-Amino-5-hydroxycyclohexa-1,3-diene-1-carboxylate <=> (1R,6S)-6-Amino-5-oxocyclohex-2-ene-1-carboxylate (R09707, EC 5.3.3.17). Catalysed by trans-2,3-dihydro-3-hydroxyanthranilate isomerase: CVS48_15225.
* 5-Methylphenazine-1-carboxylate <=> Pyocyanine. 5-Methylphenazine-1-carboxylate + NADH + Oxygen <=> Pyocyanine + NAD+ + CO2 + H2O (R11346, EC 1.14.13.218). Catalysed by 5-methylphenazine-1-carboxylate 1-monooxygenase: CVS48_28980.
* 5-Oxopentanoate <=> Glutarate. 5-Oxopentanoate + NAD+ + H2O <=> Glutarate + NADH + H+ (R02401, EC 1.2.1.20). Catalysed by succinate-semialdehyde dehydrogenase / glutarate-semialdehyde dehydrogenase: CVS48_05610, CVS48_06480, gabD.
* Glutarate <=> Glutaryl-CoA. Glutarate + Succinyl-CoA <=> Glutaryl-CoA + Succinate (R13035, EC 2.8.3.-). Catalysed by glutaryl-CoA transferase: CVS48_03960.
* Glutaryl-CoA <=> Crotonoyl-CoA. Glutaryl-CoA + Electron-transferring flavoprotein <=> Crotonoyl-CoA + Reduced electron-transferring flavoprotein + CO2 (R02488, EC 1.3.8.6). Catalysed by glutaryl-CoA dehydrogenase: CVS48_13550.
* D-Lysine <=> 6-Amino-2-oxohexanoate (R13034). Catalysed by D-lysine oxidase: CVS48_19135.
* L-2-Aminoadipate 6-semialdehyde <=> L-2-Aminoadipate (R13037). Catalysed by L-aminoadipate-semialdehyde dehydrogenase: CVS48_25330.
* L-2-Aminoadipate <=> 2-Oxoadipate. L-2-Aminoadipate + 2-Oxoglutarate <=> 2-Oxoadipate + L-Glutamate (R01939, EC 2.6.1.39). Catalysed by 2-aminoadipate transaminase: CVS48_06895, CVS48_07860.
* D-Glycerate <=> 2-Phospho-D-glycerate. D-Glycerate + ATP <=> 2-Phospho-D-glycerate + ADP (R08572, EC 2.7.1.165). Catalysed by glycerate 2-kinase: CVS48_02000.
* D-Ribulose 1-phosphate <=> Glycerone phosphate. D-Ribulose 1-phosphate <=> Glycerone phosphate + Glycolaldehyde (R12696, EC 4.1.2.17). Catalysed by L-fuculose-phosphate aldolase: CVS48_11480, CVS48_25510.
* Demethylmenaquinol <=> Menaquinol. Demethylmenaquinol + S-Adenosyl-L-methionine <=> Menaquinol + S-Adenosyl-L-homocysteine (R09736, EC 2.1.1.163). Catalysed by demethylmenaquinone methyltransferase / 2-methoxy-6-polyprenyl-1,4-benzoquinol methylase: CVS48_03745.
* Cob(II)yrinate a,c diamide <=> Adenosyl cobyrinate a,c diamide. 2 ATP + 2 Cob(II)yrinate a,c diamide + [Reduced NADPH---hemoprotein reductase] <=> 2 Triphosphate + 2 Adenosyl cobyrinate a,c diamide + [Oxidized NADPH---hemoprotein reductase] (R12184, EC 2.5.1.17). Catalysed by cob(I)alamin adenosyltransferase: CVS48_07230.
* trans-Cinnamate <=> cis-3-(3-Carboxyethenyl)-3,5-cyclohexadiene-1,2-diol. trans-Cinnamate + Oxygen + NADH + H+ <=> cis-3-(3-Carboxyethenyl)-3,5-cyclohexadiene-1,2-diol + NAD+ (R06783, EC 1.14.12.19). Catalysed by 3-phenylpropionate/trans-cinnamate dioxygenase ferredoxin reductase component: CVS48_18675.
* trans-3-Hydroxycinnamate <=> trans-2,3-Dihydroxycinnamate. trans-3-Hydroxycinnamate + Oxygen + NADH + H+ <=> trans-2,3-Dihydroxycinnamate + H2O + NAD+ (R06787, EC 1.14.13.127). Catalysed by 3-(3-hydroxy-phenyl)propionate hydroxylase: CVS48_02035, CVS48_10815.
* p-Tolualdehyde <=> Toluate. p-Tolualdehyde + NADP+ + H2O <=> Toluate + NADPH + H+ (R05289, EC 1.2.1.28). Catalysed by benzaldehyde dehydrogenase (NAD): CVS48_25860.
* 2-Methylbenzaldehyde <=> o-Toluate. 2-Methylbenzaldehyde + NADP+ + H2O <=> o-Toluate + NADPH + H+ (R05663, EC 1.2.1.28). Catalysed by benzaldehyde dehydrogenase (NAD): CVS48_25860.
* 3-Methylbenzaldehyde <=> m-Methylbenzoate. 3-Methylbenzaldehyde + NADP+ + H2O <=> m-Methylbenzoate + NADPH + H+ (R05664, EC 1.2.1.28). Catalysed by benzaldehyde dehydrogenase (NAD): CVS48_25860.
* Coproporphyrin III <=> Fe-coproporphyrin III. Fe-coproporphyrin III + 2 H+ <=> Coproporphyrin III + Fe2+ (R11329, EC 4.99.1.9). Catalysed by protoporphyrin/coproporphyrin ferrochelatase: CVS48_00435.
* Oxaloacetate <=> L-Aspartate. L-Aspartate + 2-Oxoglutarate <=> Oxaloacetate + L-Glutamate (R00355, EC 2.6.1.1). Catalysed by aspartate aminotransferase: CVS48_03290, CVS48_17890, CVS48_18070, CVS48_20250.
* N-Acetyl-L-citrulline <=> L-Citrulline. N-Acetyl-L-citrulline + H2O <=> Acetate + L-Citrulline (R09107, EC 3.5.1.16). Catalysed by acetylornithine deacetylase: CVS48_12400, CVS48_13370, argE.
* Anthraniloyl-CoA <=> 2-Methylquinolin-4-ol. Anthraniloyl-CoA + 2 Malonyl-CoA <=> 2-Methylquinolin-4-ol + 3 CO2 + 3 CoA (R12049, EC 2.3.1.-). Catalysed by acyl carrier protein: CVS48_15470, CVS48_15475, CVS48_28310.
* Indoleglycerol phosphate <=> Indole. Indoleglycerol phosphate <=> Indole + D-Glyceraldehyde 3-phosphate (R02340, EC 4.2.1.20). Catalysed by tryptophan synthase alpha chain: trpA, CVS48_28395; tryptophan synthase beta chain: trpB.
* Acetate <=> Acetyl-CoA. ATP + Acetate + CoA <=> AMP + Diphosphate + Acetyl-CoA (R00235, EC 6.2.1.1). Catalysed by acetyl-CoA synthetase: CVS48_10110, acs (CVS48_13690), CVS48_15660, acs (CVS48_28150).
* L-Gulonate <=> L-Gulono-1,4-lactone. L-Gulono-1,4-lactone + H2O <=> L-Gulonate (R02933, EC 3.1.1.17). Catalysed by gluconolactonase: CVS48_11565, CVS48_18140.
* 5,10-Methylenetetrahydrofolate <=> 5-Methyltetrahydrofolate. 5-Methyltetrahydrofolate + NAD+ <=> 5,10-Methylenetetrahydrofolate + NADH + H+ (R07168, EC 1.5.1.54). Catalysed by methylenetetrahydrofolate reductase (NADH): metF (CVS48_07420).
* Thiamin monophosphate <=> Thiamine. Thiamin monophosphate + H2O <=> Thiamine + Orthophosphate (R02135, EC 3.1.3.100). Catalysed by ribosome biogenesis GTPase / thiamine phosphate phosphatase: rsgA (CVS48_27335).
* UDP-N-acetyl-alpha-D-glucosamine <=> UDP-2-acetamido-4-dehydro-2,6-dideoxyglucose. UDP-N-acetyl-alpha-D-glucosamine <=> UDP-2-acetamido-4-dehydro-2,6-dideoxyglucose + H2O (R10266, EC 4.2.1.135). Catalysed by UDP-N-acetylglucosamine 4,6-dehydratase: CVS48_07095.
* 2-trans,6-trans-Farnesal <=> Farnesoic acid. 2-trans,6-trans-Farnesal + NAD+ + H2O <=> Farnesoic acid + NADH + H+ (R08146, EC 1.2.1.3). Catalysed by aldehyde dehydrogenase (NAD+): CVS48_10235, CVS48_16015, CVS48_25060.
* Naphthalene <=> cis-1,2-Dihydronaphthalene-1,2-diol. Naphthalene + Oxygen + NADH + H+ <=> cis-1,2-Dihydronaphthalene-1,2-diol + NAD+ (R02968, EC 1.14.12.12). Catalysed by naphthalene 1,2-dioxygenase ferredoxin component: CVS48_01690.
* L-Threonine <=> 2-Oxobutanoate. L-Threonine <=> 2-Oxobutanoate + Ammonia (R00996, EC 4.3.1.19). Catalysed by threonine dehydratase: CVS48_00035, ilvA, CVS48_29090.
* S-Adenosyl-L-homocysteine <=> S-Ribosyl-L-homocysteine. S-Adenosyl-L-homocysteine + H2O <=> S-Ribosyl-L-homocysteine + Adenine (R00194, EC 3.2.2.9). Catalysed by adenosylhomocysteine nucleosidase: CVS48_10320.
* 7,8-Dihydroneopterin 3'-triphosphate <=> 6-Pyruvoyltetrahydropterin. 7,8-Dihydroneopterin 3'-triphosphate <=> 6-Pyruvoyltetrahydropterin + Triphosphate (R04286, EC 4.2.3.12). Catalysed by 6-pyruvoyltetrahydropterin/6-carboxytetrahydropterin synthase: queD.
* L-Serine <=> O-Acetyl-L-serine. L-Serine + Acetyl-CoA <=> O-Acetyl-L-serine + CoA (R00586, EC 2.3.1.30). Catalysed by serine O-acetyltransferase: CVS48_23720.
* Ammonia <=> L-Glutamine. ATP + L-Glutamate + Ammonia <=> ADP + Orthophosphate + L-Glutamine (R00253, EC 6.3.1.2). Catalysed by glutamine synthetase: CVS48_06205.
* Very-long-chain acyl-CoA <=> Very-long-chain alpha-carboxyacyl-CoA. ATP + Very-long-chain acyl-CoA + HCO3- <=> ADP + Orthophosphate + Very-long-chain alpha-carboxyacyl-CoA (R13256, EC 6.4.1.-). Catalysed by acetyl-CoA/propionyl-CoA/long-chain acyl-CoA carboxylase, biotin carboxylase, biotin carboxyl carrier protein: CVS48_18480.
* (2R)-3-Sulfolactate <=> 3-Sulfopyruvate. (2R)-3-Sulfolactate + NAD+ <=> 3-Sulfopyruvate + NADH + H+ (R07136, EC 1.1.1.37). Catalysed by malate dehydrogenase: CVS48_27920.
* L-Arginine <=> L-Ornithine + Urea. L-Arginine + H2O <=> L-Ornithine + Urea (R00551, EC 3.5.3.1). Catalysed by arginase: rocF (CVS48_19195).
* Propanoyl-CoA <=> Propenoyl-CoA. Electron-transferring flavoprotein + Propanoyl-CoA <=> Reduced electron-transferring flavoprotein + Propenoyl-CoA (R04432, EC 1.3.8.1). Catalysed by butyryl-CoA dehydrogenase: CVS48_19990.
* 3-Oxopropanoate <=> Acetyl-CoA. 3-Oxopropanoate + CoA + NAD+ <=> Acetyl-CoA + CO2 + NADH + H+ (R00705, EC 1.2.1.18, 1.2.1.27). Catalysed by malonate-semialdehyde dehydrogenase (acetylating) / methylmalonate-semialdehyde dehydrogenase: mmsA (CVS48_10635), mmsA (CVS48_28185).
* 3-Oxopropanoate <=> Acetyl-CoA. 3-Oxopropanoate + CoA + NADP+ <=> Acetyl-CoA + CO2 + NADPH + H+ (R00706, EC 1.2.1.18). Catalysed by malonate-semialdehyde dehydrogenase (acetylating) / methylmalonate-semialdehyde dehydrogenase: mmsA.
* 2-Hydroxycyclohexane-1-carbonyl-CoA <=> 2-Oxocyclohexane-1-carbonyl-CoA. 2-Hydroxycyclohexane-1-carbonyl-CoA + NAD+ <=> 2-Oxocyclohexane-1-carbonyl-CoA + NADH + H+ (R05582, EC 1.1.1.-). Catalysed by 2-hydroxycyclohexanecarboxyl-CoA dehydrogenase: CVS48_08910.
* Acetoacetate <=> (R)-3-Hydroxybutanoate. (R)-3-Hydroxybutanoate + NAD+ <=> Acetoacetate + NADH + H+ (R01361, EC 1.1.1.30). Catalysed by 3-hydroxybutyrate dehydrogenase: CVS48_00095.
* (Z)-3-Ureidoacrylate peracid <=> (Z)-3-Peroxyaminoacrylate. (Z)-3-Ureidoacrylate peracid + H2O <=> (Z)-3-Peroxyaminoacrylate + Carbamate (R09947, EC 3.5.1.110). Catalysed by ureidoacrylate peracid hydrolase: CVS48_03080, CVS48_16550.
* 3-Aminopropanal <=> beta-Alanine. 3-Aminopropanal + NAD+ + H2O <=> beta-Alanine + NADH + H+ (R00904, EC 1.2.1.3). Catalysed by aldehyde dehydrogenase (NAD+): CVS48_10235, CVS48_16015, CVS48_25060.
* 8-Amino-7-(carboxyamino)nonanoate <=> Dethiobiotin. 8-Amino-7-(carboxyamino)nonanoate + ATP <=> Dethiobiotin + ADP + Orthophosphate (R12934, EC 6.3.3.3). Catalysed by dethiobiotin synthetase: bioD.
* L-Histidine <=> Hercynine. L-Histidine + 3 S-Adenosyl-L-methionine + H+ <=> Hercynine + 3 S-Adenosyl-L-homocysteine (R01169, EC 2.1.1.44). Catalysed by L-histidine Nalpha-methyltransferase: egtD (CVS48_26505).
* 1D-myo-Inositol 3-phosphate <=> myo-Inositol. 1D-myo-Inositol 3-phosphate + H2O <=> myo-Inositol + Orthophosphate (R01187, EC 3.1.3.25). Catalysed by myo-inositol-1(or 4)-monophosphatase: CVS48_02345, CVS48_24085.
* N4-Acetylaminobutanal <=> 4-Acetamidobutanoate. N4-Acetylaminobutanal + NAD+ + H2O <=> 4-Acetamidobutanoate + NADH + H+ (R05050, EC 1.2.1.3). Catalysed by aldehyde dehydrogenase (NAD+): CVS48_10235, CVS48_16015, CVS48_25060.
* (S)-Malate <=> Pyruvate + CO2. (S)-Malate + NADP+ <=> Pyruvate + CO2 + NADPH + H+ (R00216, EC 1.1.1.40). Catalysed by malate dehydrogenase (oxaloacetate-decarboxylating)(NADP+): CVS48_12390, CVS48_13105, CVS48_27865.
* 1-Acyl-sn-glycerol 3-phosphate <=> Phosphatidate. Phosphatidate + CoA <=> 1-Acyl-sn-glycerol 3-phosphate + Acyl-CoA (R02241, EC 2.3.1.51). Catalysed by 1-acyl-sn-glycerol-3-phosphate acyltransferase: CVS48_01965, CVS48_03305.
* (S)-1-Pyrroline-5-carboxylate <=> L-Proline. L-Proline + NAD+ <=> (S)-1-Pyrroline-5-carboxylate + NADH + H+ (R01248, EC 1.5.1.2). Catalysed by pyrroline-5-carboxylate reductase: CVS48_09505, CVS48_19300.
* Prephenate <=> 3-(4-Hydroxyphenyl)pyruvate. Prephenate + NAD+ <=> 3-(4-Hydroxyphenyl)pyruvate + CO2 + NADH + H+ (R01728, EC 1.3.1.12). Catalysed by prephenate dehydrogenase: CVS48_27510.
* Prephenate <=> L-Arogenate. Oxaloacetate + L-Arogenate <=> L-Aspartate + Prephenate (R01731, EC 2.6.1.57). Catalysed by aromatic-amino-acid transaminase: CVS48_21950.
* Benzaldehyde <=> Benzoate. Benzaldehyde + NAD+ + H2O <=> Benzoate + NADH + H+ (R01419, EC 1.2.1.28). Catalysed by benzaldehyde dehydrogenase (NAD): CVS48_25860.
* L-Arogenate <=> L-Phenylalanine. L-Arogenate <=> L-Phenylalanine + H2O + CO2 (R00691, EC 4.2.1.51). Catalysed by chorismate mutase / prephenate dehydratase: CVS48_27520.
* Nitrite <=> Ammonia. Ammonia + 3 NADP+ + 2 H2O <=> Nitrite + 3 NADPH + 3 H+ (R00789, EC 1.7.1.4). Catalysed by nitrite reductase [NAD(P)H] large subunit: CVS48_13055.
* Starch <=> D-Glucose 1-phosphate. Starch + Orthophosphate <=> Amylose + D-Glucose 1-phosphate (R02111, EC 2.4.1.1). Catalysed by 4-alpha-glucanotransferase: malQ (CVS48_18370).
* D-Glucose 1-phosphate <=> D-Glucose 6-phosphate (R08639, EC 5.4.2.2). Catalysed by phosphomannomutase / phosphoglucomutase: CVS48_10725, CVS48_23735.
* D-Arginine <=> 5-Guanidino-2-oxopentanoate. D-Arginine + Acceptor + H2O <=> 5-Guanidino-2-oxopentanoate + Ammonia + Reduced acceptor (R11018, EC 1.4.99.6). Catalysed by D-arginine dehydrogenase: CVS48_21350.
* Thiosulfate <=> Tetrathionate. 2 Thiosulfate + 2 Ferricytochrome c <=> Tetrathionate + 2 Ferrocytochrome c (R00029, EC 1.8.2.2). Catalysed by thiosulfate dehydrogenase: CVS48_19565.
* UDP-N-acetyl-alpha-D-glucosamine <=> UDP-N-acetyl-D-mannosamine (R00420, EC 5.1.3.14). Catalysed by UDP-N-acetylglucosamine 2-epimerase (non-hydrolysing): CVS48_27560.
* Hexadecanoic acid <=> Palmitoyl-CoA. ATP + Hexadecanoic acid + CoA <=> AMP + Palmitoyl-CoA + Diphosphate (R01280, EC 6.2.1.3). Catalysed by long-chain-fatty-acid---CoA ligase: CVS48_01895, CVS48_02350, CVS48_07560, CVS48_11220, CVS48_21840, CVS48_23515, CVS48_23880.
* Ubiquinone + NADH + H+ => Ubiquinol + NAD+. Ubiquinone + NADH + H+ + 4 H+ <=> Ubiquinol + NAD+ + 4 H+ (R11945, EC 7.1.1.2). Catalysed by NADH-quinone oxidoreductase subunit A: CVS48_28705; NADH-quinone oxidoreductase subunit B: CVS48_28700; NADH-quinone oxidoreductase subunit C: CVS48_28695; NADH-quinone oxidoreductase subunit D: CVS48_28690; NADH-quinone oxidoreductase subunit E: CVS48_28685; NADH-quinone oxidoreductase subunit F: CVS48_28680; NADH-quinone oxidoreductase subunit G: CVS48_28675; NADH-quinone oxidoreductase subunit H: CVS48_28670; NADH-quinone oxidoreductase subunit I: CVS48_28665; NADH-quinone oxidoreductase subunit J: CVS48_28660; NADH-quinone oxidoreductase subunit K: CVS48_28655; NADH-quinone oxidoreductase subunit L: CVS48_28650; NADH-quinone oxidoreductase subunit M: CVS48_28645; NADH-quinone oxidoreductase subunit N: CVS48_28640.
* D-Ribose 5-phosphate <=> 5-Phospho-alpha-D-ribose 1-diphosphate. ATP + D-Ribose 5-phosphate <=> AMP + 5-Phospho-alpha-D-ribose 1-diphosphate (R01049, EC 2.7.6.1). Catalysed by ribose-phosphate pyrophosphokinase: CVS48_10870, CVS48_12080.
* Anthranilate <=> Catechol. Anthranilate + Oxygen + NADH + H+ <=> Catechol + Ammonia + CO2 + NAD+ (R00823, EC 1.14.12.1). Catalysed by anthranilate 1,2-dioxygenase large subunit: CVS48_18685; anthranilate 1,2-dioxygenase small subunit: CVS48_18690; anthranilate 1,2-dioxygenase ferredoxin component: CVS48_18680.
* Anthranilate <=> Catechol. Anthranilate + Oxygen + NADPH + H+ <=> Catechol + Ammonia + CO2 + NADP+ (R00825, EC 1.14.12.1). Catalysed by anthranilate 1,2-dioxygenase large subunit: CVS48_18685; anthranilate 1,2-dioxygenase small subunit: CVS48_18690; anthranilate 1,2-dioxygenase ferredoxin component: CVS48_18680.
* Salicylate <=> 2,5-Dihydroxybenzoate. Salicylate + NADH + Oxygen + H+ <=> 2,5-Dihydroxybenzoate + NAD+ + H2O (R07709, EC 1.14.13.172). Catalysed by naphthalene 1,2-dioxygenase ferredoxin component: CVS48_01690; salicylate 5-hydroxylase large subunit: CVS48_01680; salicylate 5-hydroxylase small subunit: CVS48_01685.
* Salicylate <=> 2,5-Dihydroxybenzoate. Salicylate + NADPH + Oxygen + H+ <=> 2,5-Dihydroxybenzoate + NADP+ + H2O (R07710, EC 1.14.13.172). Catalysed by naphthalene 1,2-dioxygenase ferredoxin component: CVS48_01690; salicylate 5-hydroxylase large subunit: CVS48_01680; salicylate 5-hydroxylase small subunit: CVS48_01685.
* 2-Oxoadipate <=> Glutaryl-CoA. 2-Oxoadipate + CoA + NAD+ <=> Glutaryl-CoA + CO2 + NADH + H+ (R01933, EC 1.2.1.-). Catalysed by dihydrolipoyl dehydrogenase: lpdA, CVS48_19750; 2-oxoglutarate dehydrogenase E2 component (dihydrolipoamide succinyltransferase): CVS48_27805.
* 6-Deoxy-6-sulfo-D-fructose <=> 6-Deoxy-6-sulfo-D-fructose 1-phosphate. ATP + 6-Deoxy-6-sulfo-D-fructose <=> ADP + 6-Deoxy-6-sulfo-D-fructose 1-phosphate (R10970, EC 2.7.1.184). Catalysed by sulfofructose kinase: CVS48_01845.
* Malonyl-[acyl-carrier protein] + Hexadecanoyl-[acp] <=> 3-Oxostearoyl-[acp]. Hexadecanoyl-[acp] + Malonyl-[acyl-carrier protein] <=> 3-Oxostearoyl-[acp] + Acyl-carrier protein + CO2 (R07762, EC 2.3.1.179, 2.3.1.41). Catalysed by 3-oxoacyl-[acyl-carrier-protein] synthase I: CVS48_15420; 3-oxoacyl-[acyl-carrier-protein] synthase II: CVS48_15405, fabF.
* 3-Oxostearoyl-[acp] <=> (3R)-3-Hydroxyoctadecanoyl-[acyl-carrier protein]. 3-Oxostearoyl-[acp] + NADPH + H+ <=> (3R)-3-Hydroxyoctadecanoyl-[acyl-carrier protein] + NADP+ (R07763, EC 1.1.1.100). Catalysed by 3-oxoacyl-[acyl-carrier protein] reductase: CVS48_02240, CVS48_02395, CVS48_09030, CVS48_09215, CVS48_09320, fabG, CVS48_11200, CVS48_13635, CVS48_13950, CVS48_14115, CVS48_15410, CVS48_15830, CVS48_15980, CVS48_20845, CVS48_22615, CVS48_25885.
* (3R)-3-Hydroxyoctadecanoyl-[acyl-carrier protein] <=> (2E)-Octadecenoyl-[acp]. (3R)-3-Hydroxyoctadecanoyl-[acyl-carrier protein] <=> (2E)-Octadecenoyl-[acp] + H2O (R07764, EC 2.3.1.-, 4.2.1.-). Catalysed by 3-hydroxyacyl-[acyl-carrier-protein] dehydratase: fabZ.
* (2E)-Octadecenoyl-[acp] <=> Octadecanoyl-[acyl-carrier protein]. (2E)-Octadecenoyl-[acp] + NADH + H+ <=> Octadecanoyl-[acyl-carrier protein] + NAD+ (R07765, EC 1.3.1.9). Catalysed by enoyl-[acyl-carrier protein] reductase I: CVS48_02860, CVS48_13155; enoyl-[acyl-carrier protein] reductase II: CVS48_25215.
* Octanoic acid <=> [Lipoyl-carrier protein E2]-N6-octanoyl-L-lysine. ATP + Octanoic acid + Lipoyl-carrier protein E2 <=> [Lipoyl-carrier protein E2]-N6-octanoyl-L-lysine + AMP + Diphosphate (R12429, EC 6.3.1.20). Catalysed by lipoate---protein ligase: CVS48_17355.
* Retinol <=> Retinal. Retinol + NAD+ <=> Retinal + NADH + H+ (R02124, EC 1.1.1.1). Catalysed by S-(hydroxymethyl)glutathione dehydrogenase / alcohol dehydrogenase: CVS48_04490; alcohol dehydrogenase, propanol-preferring: CVS48_13645, CVS48_19210.
* CoA <=> Acyl-carrier protein. CoA + Apo-[acyl-carrier protein] <=> Adenosine 3',5'-bisphosphate + Acyl-carrier protein (R01625, EC 2.7.8.7, 2.7.8.-). Catalysed by holo-[acyl-carrier protein] synthase: CVS48_23255; 4'-phosphopantetheinyl transferase: CVS48_15490.
* Acetyl-CoA <=> Malonyl-CoA. Malonyl-CoA <=> Acetyl-CoA + CO2 (R00233, EC 4.1.1.9). Catalysed by malonyl-CoA decarboxylase: CVS48_23385.
* Acetoacetyl-CoA <=> Acetoacetate. Succinyl-CoA + Acetoacetate <=> Succinate + Acetoacetyl-CoA (R00410, EC 2.8.3.5). Catalysed by 3-oxoacid CoA-transferase subunit A: CVS48_28075; 3-oxoacid CoA-transferase subunit B: CVS48_28070.
* Acetoacetyl-CoA <=> (S)-3-Hydroxybutanoyl-CoA. (S)-3-Hydroxybutanoyl-CoA + NADP+ <=> Acetoacetyl-CoA + NADPH + H+ (R01976, EC 1.1.1.157). Catalysed by 3-hydroxybutyryl-CoA dehydrogenase: CVS48_03955, CVS48_09225, CVS48_15780, CVS48_23020.
* (S)-3-Hydroxybutanoyl-CoA <=> (R)-3-Hydroxybutanoyl-CoA (R03276, EC 5.1.2.3). Catalysed by 3-hydroxyacyl-CoA dehydrogenase / enoyl-CoA hydratase / 3-hydroxybutyryl-CoA epimerase: CVS48_23850.
* (R)-3-Hydroxybutanoyl-CoA <=> Poly-beta-hydroxybutyrate. n (R)-3-Hydroxybutanoyl-CoA <=> Poly-beta-hydroxybutyrate + n CoA (R04254, EC 2.3.1.304). Catalysed by poly[(R)-3-hydroxyalkanoate] polymerase subunit PhaC: CVS48_27680.
* Poly-beta-hydroxybutyrate <=> (R)-3-((R)-3-Hydroxybutanoyloxy)butanoate. Poly-beta-hydroxybutyrate + H2O <=> Poly[(R)-3-hydroxybutanoate]x + (R)-3-((R)-3-Hydroxybutanoyloxy)butanoate (R05118, EC 3.1.1.75). Catalysed by poly(3-hydroxybutyrate) depolymerase: CVS48_28450.
* Crotonoyl-CoA <=> Butanoyl-CoA. Butanoyl-CoA + NAD+ <=> Crotonoyl-CoA + NADH + H+ (R01171, EC 1.3.1.44). Catalysed by enoyl-[acyl-carrier protein] reductase / trans-2-enoyl-CoA reductase (NAD+): CVS48_19680.
* 3-Oxopropanoate <=> beta-Alanine. L-Alanine + 3-Oxopropanoate <=> Pyruvate + beta-Alanine (R00907, EC 2.6.1.18). Catalysed by beta-alanine--pyruvate transaminase: CVS48_10640, CVS48_28135.
* 3-Oxopropanoate <=> beta-Alanine. beta-Alanine + 2-Oxoglutarate <=> 3-Oxopropanoate + L-Glutamate (R00908, EC 2.6.1.19). Catalysed by 4-aminobutyrate aminotransferase: CVS48_23700.
* Propanoyl-CoA <=> Propanoyl phosphate. Propanoyl-CoA + Orthophosphate <=> Propanoyl phosphate + CoA (R00921, EC 2.3.1.8). Catalysed by phosphate acetyltransferase: CVS48_13165.
* Methylmalonate <=> (R)-Methylmalonyl-CoA. Methylmalonate + CoA + ATP <=> (R)-Methylmalonyl-CoA + AMP + Diphosphate (R03383, EC 6.2.1.-). Catalysed by malonyl-CoA/methylmalonyl-CoA synthetase: CVS48_23375.
* Propanoyl-CoA <=> 2-Methylacetoacetyl-CoA. Propanoyl-CoA + Acetyl-CoA <=> CoA + 2-Methylacetoacetyl-CoA (R00927, EC 2.3.1.16). Catalysed by acetyl-CoA acyltransferase: CVS48_08650, CVS48_20605, CVS48_21835, CVS48_23865.
* Propanoyl-CoA <=> Enzyme N6-(S-propyldihydrolipoyl)lysine. Propanoyl-CoA + Enzyme N6-(dihydrolipoyl)lysine <=> CoA + Enzyme N6-(S-propyldihydrolipoyl)lysine (R10998, EC 2.3.1.168). Catalysed by 2-oxoisovalerate dehydrogenase E2 component (dihydrolipoyl transacylase): CVS48_16080.
* 2,5-Dichloro-4-oxohex-2-enedioate <=> 2,5-Dichloro-carboxymethylenebut-2-en-4-olide. 2,5-Dichloro-carboxymethylenebut-2-en-4-olide + H2O <=> 2,5-Dichloro-4-oxohex-2-enedioate (R06835, EC 3.1.1.45). Catalysed by carboxymethylenebutenolidase: CVS48_12880, CVS48_27110.
* L-Glutamate <=> L-Glutamine. L-Glutamine + H2O <=> L-Glutamate + Ammonia (R00256, EC 6.3.5.5). Catalysed by carbamoyl-phosphate synthase large subunit: carB; carbamoyl-phosphate synthase small subunit: CVS48_13790.
* L-Glutamate <=> D-Glutamate (R00260, EC 5.1.1.3). Catalysed by glutamate racemase: murI (CVS48_12775).
* 2-Oxoglutarate <=> L-Glutamate. 2 L-Glutamate + NADP+ <=> L-Glutamine + 2-Oxoglutarate + NADPH + H+ (R00114, EC 1.4.1.13). Catalysed by glutamate synthase (NADPH) large chain: CVS48_05015; glutamate synthase (NADPH) small chain: gltD.
* L-Glutamate <=> (S)-1-Pyrroline-5-carboxylate. (S)-1-Pyrroline-5-carboxylate + NAD+ + 2 H2O <=> L-Glutamate + NADH + H+ (R00707, EC 1.2.1.88). Catalysed by 1-pyrroline-5-carboxylate dehydrogenase: CVS48_08645; RHH-type transcriptional regulator, proline utilization regulon repressor / proline dehydrogenase / delta 1-pyrroline-5-carboxylate dehydrogenase: putA.
* 2-Oxoglutarate <=> L-Glutamate. L-Glutamate + NAD+ + H2O <=> 2-Oxoglutarate + Ammonia + NADH + H+ (R00243, EC 1.4.1.3). Catalysed by glutamate dehydrogenase (NAD(P)+): CVS48_17340.
* 2-Hydroxy-3-oxopropanoate <=> 2-Dehydro-3-deoxy-D-glucarate. 2-Hydroxy-3-oxopropanoate + Pyruvate <=> 2-Dehydro-3-deoxy-D-glucarate (R03277, EC 4.1.2.20). Catalysed by 2-dehydro-3-deoxyglucarate aldolase: garL (CVS48_22520).
* Glyoxylate <=> Glycolate. Glycolate + NADP+ <=> Glyoxylate + NADPH + H+ (R00465, EC 1.1.1.79). Catalysed by glyoxylate/hydroxypyruvate reductase: CVS48_02640, CVS48_05910, CVS48_10010.
* (4R)-4-Hydroxy-2-oxoglutarate <=> L-erythro-4-Hydroxyglutamate. L-erythro-4-Hydroxyglutamate + 2-Oxoglutarate <=> (4R)-4-Hydroxy-2-oxoglutarate + L-Glutamate (R05052, EC 2.6.1.1). Catalysed by aspartate aminotransferase: CVS48_03290, CVS48_17890, CVS48_18070, CVS48_20250.
* L-erythro-4-Hydroxyglutamate <=> L-1-Pyrroline-3-hydroxy-5-carboxylate. L-1-Pyrroline-3-hydroxy-5-carboxylate + NAD+ + 2 H2O <=> L-erythro-4-Hydroxyglutamate + NADH + H+ (R04444, EC 1.2.1.88). Catalysed by 1-pyrroline-5-carboxylate dehydrogenase: CVS48_08645; RHH-type transcriptional regulator, proline utilization regulon repressor / proline dehydrogenase / delta 1-pyrroline-5-carboxylate dehydrogenase: putA.
* L-erythro-4-Hydroxyglutamate <=> L-1-Pyrroline-3-hydroxy-5-carboxylate. L-1-Pyrroline-3-hydroxy-5-carboxylate + NADP+ + 2 H2O <=> L-erythro-4-Hydroxyglutamate + NADPH + H+ (R04445, EC 1.2.1.88). Catalysed by 1-pyrroline-5-carboxylate dehydrogenase: CVS48_08645; RHH-type transcriptional regulator, proline utilization regulon repressor / proline dehydrogenase / delta 1-pyrroline-5-carboxylate dehydrogenase: putA.
